Escherichia fergusonii ATCC 35469 (cgj-tang/MAMBO_MCMC_run): Amino Acid Metabolism
Organism: Escherichia fergusonii ATCC 35469
3 reactions and 9 genes.
The model file names no subsystems; reactions are grouped by the subsystem or pathway that their identifiers have in BiGG, VMH, KEGG or MetaCyc, so a group may be only a fragment of its pathway.

- (S)-2-Acetolactate + Thiamine diphosphate <=> Hydroxy ethyl Thiamin diphosphate + pyruvate in the cytosol. 2-Acetolactate pyruvate-lyase (carboxylating) (EC 2.2.1.6), encoded by (585054.5.peg.104 and 585054.5.peg.105) or (585054.5.peg.3604 and 585054.5.peg.3605) or (585054.5.peg.3815 and 585054.5.peg.3816).
- L-Glutamate 5-semialdehyde + H2O + NAD+ => L-glutamate(1-) + 2 H+ + NADH in the cytosol. 1-pyrroline-5-carboxylate dehydrogenase (EC 1.5.1.12), encoded by g.2499.peg.545.
- N(2)-acetyl-L-ornithine + L-glutamate(1-) <=> N-acetyl-L-glutamate(2-) + Ornithine in the cytosol. ornithine transacetylase (EC 2.3.1.35), encoded by 585054.5.peg.2725 or 585054.5.peg.3653.